Model Exported from COBRA Toolbox (linnsandvik/Supplementary-data-Master-thesis): Sulfur Metabolism (part 1 of 7)
Organism: Bacillus subtilis subsp. subtilis str. 168
1742 reactions and 1146 genes.

1. 5-Aminolevulinate hydro-lyase(adding 5-aminolevulinate and (R00036)
   2 C00430 -> 2 C00001 + C00080 + C00931  (cytoplasm)
   Genes: hemB [BSU28130]

2. Pyrophosphate phosphohydrolase (R00004)
   C00013 + C00001 -> 2 C00009 + 2 C00080  (cytoplasm)
   Genes: ppaC [BSU40550] or ppaX [BSU34970]

3. Urea-1-carboxylate amidohydrolase (R00005)
   C00001 + 3 C00080 + C01010 -> 2 C00011 + 2 C00014  (cytoplasm)
   Genes: pxpB [BSU04080]

4. Carbonic acid hydro-lyase (R00132)
   C00080 + C00288 <-> C00001 + C00011  (cytoplasm)
   Genes: ytiB [BSU30690] or yvdA [BSU34670]

5. 3-Oxopropanoate:NAD+ oxidoreductase (decarboxylating, (R00705)
   C00003 + C00010 + C00222 <-> C00011 + C00004 + C00024  (cytoplasm)
   Genes: iolA [BSU39760]

6. Acetyl-CoA:orthophosphate acetyltransferase (R00230)
   C00009 + C00080 + C00024 <-> C00010 + C00227  (cytoplasm)
   Genes: pta [BSU37660]

7. Acetyl phosphate phosphohydrolase (R00317)
   C00001 + C00227 -> C00009 + 2 C00080 + C00033  (cytoplasm)
   Genes: acyP [BSU07640]

8. Acetate:CoA ligase (AMP-forming) (R00235)
   C00080 + C00002 + C00010 + C00033 -> C00013 + C00020 + C00024  (cytoplasm)
   Genes: ytcI [BSU29560] or acsA [BSU29680]

9. ATP:AMP phosphotransferase (R00127)
   C00002 + C00020 -> 2 C00008  (cytoplasm)
   Genes: adk [BSU01370]

10. ATP:pyruvate O2-phosphotransferase (R00200)
   C00008 + C00074 -> C00022 + C00002  (cytoplasm)
   Genes: pyk [BSU29180]

11. ATP phosphohydrolase (protein-secreting) (R00086)
   C00001 + C00002 -> C00009 + C00080 + C00008  (cytoplasm)

12. Succinate:CoA ligase (ADP-forming) (R00405)
   C00002 + C00010 + C00042 <-> C00009 + C00008 + C00091  (cytoplasm)
   Genes: sucC [BSU16090] and sucD [BSU16100]

13. ATP:3-phospho-D-glycerate 1-phosphotransferase (R01512)
   C00080 + C00002 + C00197 <-> C00008 + C00236  (cytoplasm)
   Genes: pgk [BSU33930]

14. D-Glyceraldehyde-3-phosphate:NAD+ oxidoreductase(phosphorylating) (R01061)
   C00009 + C00003 + C00118 <-> C00004 + C00236  (cytoplasm)
   Genes: gapA [BSU33940]

15. D-Glyceraldehyde-3-phosphate:NADP+ oxidoreductase(phosphorylating) (R01063)
   C00005 + C00236 -> C00009 + C00006 + C00118  (cytoplasm)
   Genes: gapB [BSU29020]

16. D-Glyceraldehyde-3-phosphate ketol-isomerase (R01015)
   C00118 <-> C00111  (cytoplasm)
   Genes: tpiA [BSU33920] or iolH [BSU39690]

17. sn-Glycerol-3-phosphate:NAD+ 2-oxidoreductase (R00842)
   C00003 + C00093 <-> C00080 + C00004 + C00111  (cytoplasm)
   Genes: gpsA [BSU22830]

18. Glycerone phosphate phosphohydrolase (alkaline optimum) (R01010)
   C00001 + C00111 -> C00009 + C00080 + C00184  (cytoplasm)
   Genes: phoB [BSU05740] or phoA [BSU09410]

19. Glycerol:NAD+ oxidoreductase (R01034)
   C00003 + C00116 <-> C00080 + C00004 + C00184  (cytoplasm)

20. Dihydroxyacetone transport via facilitated diffusion (rxn05532)
   C00184 [extracellular] <-> C00184 [cytoplasm]

21. pyruvate:thiamin diphosphate acetaldehydetransferase (R00014)
   C00080 + C00022 + C00068 -> C00011 + C05125  (cytoplasm)
   Genes: (pdhA [BSU14580] and pdhB [BSU14590]) or (ilvH [BSU28300] and ilvB [BSU28310]) or alsS [BSU36010]

22. 2-Acetolactate pyruvate-lyase (carboxylating) (R03050)
   C00068 + C00900 <-> C00022 + C05125  (cytoplasm)
   Genes: (ilvH [BSU28300] and ilvB [BSU28310]) or alsS [BSU36010]

23. 2-(alpha-Hydroxyethyl)thiamine diphosphate:lipoamide (R03270)
   C05125 + C15972 <-> C00068 + C16255  (cytoplasm)
   Genes: pdhA [BSU14580] and pdhB [BSU14590]

24. acetyl-CoA:enzyme N6-(dihydrolipoyl)lysine S-acetyltransferase (R02569)
   C00024 + C15973 <-> C00010 + C16255  (cytoplasm)
   Genes: pdhC [BSU14600]

25. Acetyl-CoA:acetyl-CoA C-acetyltransferase (R00238)
   2 C00024 <-> C00010 + C00332  (cytoplasm)
   Genes: yhfS [BSU10350] or mmgA [BSU24170] or fadA [BSU32830]

26. Succinyl-CoA:3-oxo-acid CoA-transferase (R00410)
   C00091 + C00164 <-> C00332 + C00042  (cytoplasm)
   Genes: scoB [BSU38980] and scoA [BSU38990]

27. Butanoyl-CoA:acetoacetate CoA-transferase (R01365)
   C00164 + C00136 <-> C00332 + C00246  (cytoplasm)
   Genes: scoB [BSU38980] and scoA [BSU38990]

28. (S)-3-Hydroxybutanoyl-CoA:NAD+ oxidoreductase (R01975)
   C00003 + C01144 <-> C00080 + C00004 + C00332  (cytoplasm)
   Genes: fadN [BSU32840]

29. (S)-3-Hydroxybutanoyl-CoA:NADP+ oxidoreductase (R01976)
   C00006 + C01144 <-> C00080 + C00005 + C00332  (cytoplasm)
   Genes: mmgB [BSU24160]

30. (S)-3-Hydroxy-3-methylglutaryl-CoA acetoacetyl-CoA-lyase (R01978)
   C00001 + C00024 + C00332 -> C00080 + C00010 + C00356  (cytoplasm)
   Genes: pksG [BSU17150]

31. Succinyl-CoA:glycine C-succinyl-transferase(decarboxylating) (R00371)
   C00024 + C00037 <-> C00010 + C03508  (cytoplasm)
   Genes: kbl [BSU17000]

32. acetyl-CoA:phosphate acetyltransferase (R00921)
   C00009 + C00080 + C00100 <-> C00010 + C02876  (cytoplasm)
   Genes: pta [BSU37660]

33. Propanoyl-CoA:acetyl-CoA C-acyltransferase (R00927)
   C00024 + C00100 <-> C00010 + C03344  (cytoplasm)
   Genes: fadA [BSU32830] or yhfS [BSU10350] or mmgA [BSU24170]

34. (2S,3S)-3-hydroxy-2-methylbutanoyl-CoA:NAD+ oxidoreductase (R04203)
   C00003 + C04405 <-> C00080 + C00004 + C03344  (cytoplasm)
   Genes: fadN [BSU32840]

35. L-Glutamate:ferredoxin oxidoreductase (transaminating) (R00021)
   2 C00025 + C00139 <-> 2 C00080 + C00064 + C00026 + C00138  (cytoplasm)
   Genes: yerD [BSU06590]

36. L-Glutamate:NADP+ oxidoreductase (transaminating) (R00114)
   C00080 + C00064 + C00026 + C00005 -> 2 C00025 + C00006  (cytoplasm)
   Genes: gltB [BSU18440] and gltA [BSU18450]

37. ATP:L-glutamate 5-phosphotransferase (R00239)
   C00080 + C00025 + C00002 -> C00008 + C03287  (cytoplasm)
   Genes: proB [BSU13120] or proJ [BSU18470]

38. Ribonucleotide reductase: ADP (R02017)
   C00008 + C00342 -> C00001 + C00206 + C00343  (cytoplasm)
   Genes: (nrdE [BSU17380] and nrdF [BSU17390] and nrdI [BSU17370]) or (nrdE [BSU17380] and nrdF [BSU17390] and nrdFB [BSU20040] and nrdEB [BSU20060] and nrdI [BSU17370])

39. Hexosaminidase (R00022)
   C00001 + C01674 <-> 2 C00140  (cytoplasm)
   Genes: nagZ [BSU01660]

40. D-Mannitol:NAD+ 2-oxidoreductase (R01201)
   C00140 + C00002 -> C00008 + C00357  (cytoplasm)

41. glycogen synthase (ADPGlc) (rxn08615), EC 2.4.1.21
   C00498 + cpd15302 <-> C00008 + C00182  (cytoplasm)
   Genes: glgA [BSU30950]

42. ATP synthase (four protons for one ATP) (rxn10042), EC 3.6.3.14, 7.1.2.2
   4 C00080 [extracellular] + C00009 [cytoplasm] + C00008 [cytoplasm] -> C00001 [cytoplasm] + 3 C00080 [cytoplasm] + C00002 [cytoplasm]
   Genes: atpC [BSU36800] and atpD [BSU36810] and atpG [BSU36820] and atpA [BSU36830] and atpH [BSU36840] and atpF [BSU36850] and atpE [BSU36860] and atpB [BSU36870] and atpI [BSU36880]

43. ATP pyrophosphate-lyase (cyclizing) (R00089)
   C00002 -> C00013 + C00575  (cytoplasm)
   Genes: yjbK [BSU11580]

44. UTP:alpha-D-glucose-1-phosphate uridylyltransferase (R00289)
   C00075 + C00103 <-> C00013 + C00029  (cytoplasm)
   Genes: yngB [BSU18180] or ytdA [BSU30850] or Bsu3567 or gtaB [BSU35670]

45. UTP:N-acetyl-alpha-D-glucosamine-1-phosphate uridylyltransferase (R00416)
   C00075 + C04501 <-> C00013 + C00043  (cytoplasm)
   Genes: glmU [BSU00500]

46. UTP:alpha-D-hexose-1-phosphate uridylyltransferase (R00502)
   C00075 + C00446 <-> C00013 + C00052  (cytoplasm)
   Genes: galT [BSU38190]

47. CTP:sn-glycerol-3-phosphate cytidylyltransferase (R00856)
   C00063 + C00093 <-> C00013 + C00513  (cytoplasm)
   Genes: tagD [BSU35740]

48. CDP-glycerol:poly(glycerophosphate) glycerophosphotransferase (rxn10192), EC 2.7.8.12
   45 C00513 + C04881 <-> 45 C00055 + cpd15661  (cytoplasm)
   Genes: tagB [BSU35760] and tagF [BSU35720]

49. D-alanine-poly(phosphoribitol) ligase (rxn10191), EC 6.1.1.13
   45 C00002 + 45 C00133 + cpd15661 -> 45 C00013 + 45 C00020 + cpd15663  (cytoplasm)
   Genes: dltA [BSU38500] and dltB [BSU38510] and dltC [BSU38520] and dltD [BSU38530]

50. Teichoic acid (D-alanine substituted) export (rxn10196), EC 3.6.3.40
   cpd15663 + cpd15666 <-> C00348 + cpd15668  (cytoplasm)
   Genes: tagH [BSU35700] and tagG [BSU35710]

51. UDPMurAc(oyl-L-Ala-D-gamma-Glu-L-Lys-D-Ala-D-Ala):undecaprenyl- (R05630)
   C04882 + C00348 <-> C00105 + C05897  (cytoplasm)
   Genes: mraY [BSU15190]

52. ATP:nucleoside-phosphate phosphotransferase (R00158)
   C00002 + C00105 -> C00008 + C00015  (cytoplasm)
   Genes: pyrH [BSU16510]

53. ATP:nucleoside-diphosphate phosphatransferase (R00156)
   C00002 + C00015 -> C00008 + C00075  (cytoplasm)
   Genes: ndk [BSU22730]

54. UTP:cytidine 5'-phosphotransferase (R00516)
   C00075 + C00475 -> C00015 + C00055  (cytoplasm)
   Genes: udk [BSU27330]

55. Cytidine-5'-monophosphate phosphohydrolase (R00511)
   C00001 + C00055 -> C00009 + C00080 + C00475  (cytoplasm)
   Genes: yfkN [BSU07840] or pynN [BSU07330]

56. ATP:cytidine 5'-phosphotransferase (R00513)
   C00002 + C00475 -> C00008 + C00055  (cytoplasm)
   Genes: udk [BSU27330]

57. ATP:CMP phosphotransferase (R00512)
   C00002 + C00055 -> C00008 + C00112  (cytoplasm)
   Genes: cmk [BSU22890]

58. ATP:nucleoside-diphosphate phosphatransferase (R00570)
   C00002 + C00112 -> C00008 + C00063  (cytoplasm)
   Genes: ndk [BSU22730]

59. CTP:D-glucose-1-phosphate cytidylyltransferase (R00956)
   C00103 + C00063 <-> C00013 + C00501  (cytoplasm)
   Genes: spmH [BSU07270]

60. CDPglucose 4,6-hydro-lyase (R02426)
   C00501 -> C00001 + C01219  (cytoplasm)
   Genes: spmG [BSU07280]

61. alpha-D-Glucoside glucohydrolase (R00028)
   C00001 + C00208 <-> 2 C00267  (cytoplasm)
   Genes: yugT [BSU31290]

62. R06088 (R00802)
   C00001 + C00089 <-> C00267 + C00095  (cytoplasm)
   Genes: yugT [BSU31290]

63. ATP:D-fructose 6-phosphotransferase (R00867)
   C00002 + C00095 -> C00008 + C05345  (cytoplasm)
   Genes: gmuE [BSU05860] or ydjE [BSU06170]

64. L-Glutamine:D-fructose-6-phosphate aminotransferase (hexose (R00768)
   C00064 + C05345 <-> C00025 + C00352  (cytoplasm)
   Genes: glmS [BSU01780]

65. D-Glucosamine-6-phosphate ketol-isomerase(deaminating) (R00765)
   C00001 + C00352 -> C00014 + C05345  (cytoplasm)
   Genes: gamA [BSU02360] or nagBA [BSU35020]

66. D-mannose-6-phosphate aldose-ketose-isomerase (R01819)
   C00275 <-> C05345  (cytoplasm)
   Genes: manA [BSU12020] or pmiA [BSU35790] or gmuF [BSU05870]

67. Sedoheptulose-7-phosphate:D-glyceraldehyde-3-phosphate (R01827)
   C00118 + C05382 <-> C05345 + C00279  (cytoplasm)
   Genes: tal [BSU37110]

68. Phosphoenolpyruvate:D-erythrose-4-phosphate (R01826)
   C00001 + C00074 + C00279 -> C00009 + C00080 + C04691  (cytoplasm)
   Genes: aroX [BSU29750]

69. 2-Dehydro-3-deoxy-D-arabino-heptonate 7-phosphate phosphate-lyase (R03083)
   C04691 -> C00009 + C00080 + C00944  (cytoplasm)
   Genes: aroB [BSU22700]

70. 3-Dehydroquinate hydro-lyase (R03084)
   C00944 -> C00001 + C02637  (cytoplasm)
   Genes: aroC [BSU23080] or yqhS [BSU24470]

71. Shikimate:NADP+ 5-oxidoreductase (R02413)
   C00006 + C00493 <-> C00080 + C00005 + C02637  (cytoplasm)
   Genes: aroE [BSU25660]

72. Urea amidohydrolase (R00131)
   C00001 + 2 C00080 + C00086 -> C00011 + 2 C00014  (cytoplasm)
   Genes: ureC [BSU36640] and ureB [BSU36650] and ureA [BSU36660]

73. (S)-Methylmalonate semialdehyde:NAD+ oxidoreductase (CoA-propanoylating) (R00935)
   C00003 + C00010 + C06002 <-> C00011 + C00004 + C00100  (cytoplasm)
   Genes: iolA [BSU39760]

74. 7,8-Diaminononanoate:carbon-dioxide cyclo-ligase (R03182)
   C00011 + C00002 + C01037 -> C00009 + 3 C00080 + C00008 + C01909  (cytoplasm)
   Genes: bioD [BSU30210]

75. Biotin synthase (rxn08180), EC 2.8.1.6
   C00019 + C01909 + C00087 -> C00080 + C00073 + C05198 + C00120  (cytoplasm)
   Genes: bioB [BSU30200]

76. coproporphyrinogen-III:S-adenosyl-L-methionine (R06895)
   2 C00019 + C03263 <-> 2 C00011 + 2 C00073 + C01079 + 2 C05198  (cytoplasm)
   Genes: hemN [BSU25500] or hemZ [BSU09840]

77. Uroporphyrinogen-III carboxy-lyase (R03197)
   4 C00080 + C01051 <-> 4 C00011 + C03263  (cytoplasm)
   Genes: hemE [BSU10120]

78. carbamate hydro-lyase (R07316)
   2 C00080 + C01563 <-> C00011 + C00014  (cytoplasm)

79. CO2 transport via diffusion (rxn05467)
   C00011 [extracellular] <-> C00011 [cytoplasm]

80. Phosphatidylserine decarboxylase (n-C14:0) (rxn09198), EC 4.1.1.65
   2 C00080 + cpd15553 <-> C00011 + cpd15529  (cytoplasm)
   Genes: psd [BSU02290]

81. Phosphatidylserine decarboxylase (n-C16:0) (rxn09200), EC 4.1.1.65
   2 C00080 + cpd15555 <-> C00011 + cpd15531  (cytoplasm)
   Genes: psd [BSU02290]

82. Phosphatidylserine decarboxylase (n-C18:0) (rxn09202), EC 4.1.1.65
   2 C00080 + cpd15557 <-> C00011 + cpd15533  (cytoplasm)
   Genes: psd [BSU02290]

83. isoheptadecanoyl-phosphatidylserine decarboxylase (rxn10232), EC 4.1.1.65
   2 C00080 + cpd15689 <-> C00011 + cpd15695  (cytoplasm)
   Genes: psd [BSU02290]

84. anteisoheptadecanoyl-phosphatidylserine decarboxylase (rxn10233), EC 4.1.1.65
   2 C00080 + cpd15690 <-> C00011 + cpd15696  (cytoplasm)
   Genes: psd [BSU02290]

85. isotetradecanoyl-phosphatidylserine decarboxylase (rxn10234), EC 4.1.1.65
   2 C00080 + cpd15691 <-> C00011 + cpd15697  (cytoplasm)
   Genes: psd [BSU02290]

86. isopentadecanoyl-phosphatidylserine decarboxylase (rxn10235), EC 4.1.1.65
   2 C00080 + cpd15692 <-> C00011 + cpd15698  (cytoplasm)
   Genes: psd [BSU02290]

87. anteisopentadecanoyl-phosphatidylserine decarboxylase (rxn10236), EC 4.1.1.65
   2 C00080 + cpd15693 <-> C00011 + cpd15699  (cytoplasm)
   Genes: psd [BSU02290]

88. isohexadecanoyl-phosphatidylserine decarboxylase (rxn10237), EC 4.1.1.65
   2 C00080 + cpd15694 <-> C00011 + cpd15700  (cytoplasm)
   Genes: psd [BSU02290]

89. Lipid composition reaction (B. subtilis) (rxn10201)
   0.005699 cpd15536 + 0.02308 cpd15538 + 0.007846 cpd15540 + 0.01816 cpd15529 + 0.07327 cpd15531 + 0.02483 cpd15533 + 0.006735 cpd15736 + 0.004053 cpd15715 + 0.02855 cpd15734 + 0.008216 cpd15740 + 0.1262 cpd15696 + 0.02224 cpd15743 + 0.01074 cpd15727 + 0.0002781 cpd15799 + 0.05369 cpd15695 + 0.008684 cpd15697 + 0.1459 cpd15698 + 0.2473 cpd15699 + 0.0341 cpd15700 + 0.008709 cpd15707 + 0.002095 cpd15708 + 0.003029 cpd15709 + 0.006468 cpd15710 + 0.0152 cpd15711 + 0.001002 cpd15712 + 0.0171 cpd15713 + 0.02897 cpd15714 + 0.01694 cpd15722 + 0.03982 cpd15723 + 0.002726 cpd15724 + 0.04589 cpd15725 + 0.07776 cpd15726 + 0.01447 cpd15728 + 0.003517 cpd15729 + 0.004989 cpd15730 + 0.0107 cpd15731 + 0.02515 cpd15732 + 0.001682 cpd15733 + 0.04838 cpd15735 + 0.01119 cpd15737 + 0.00276 cpd15738 + 0.003807 cpd15739 + 0.01931 cpd15741 + 0.00132 cpd15742 + 0.03768 cpd15744 + 0.005208 cpd15745 + 0.002845 cpd15782 + 0.0006934 cpd15783 + 0.0009777 cpd15784 + 0.0021 cpd15785 + 0.004935 cpd15786 + 0.0003316 cpd15787 + 0.005621 cpd15788 + 0.009523 cpd15789 + 0.001324 cpd15790 + 0.0005977 cpd15791 + 0.0001484 cpd15792 + 0.0002022 cpd15793 + 0.0004375 cpd15794 + 0.001028 cpd15795 + 0.001192 cpd15797 + 0.002019 cpd15798 <-> cpd15800  (cytoplasm)

90. Deamino-NAD+:ammonia ligase (AMP-forming) (R00189)
   C00014 + C00002 + C00857 -> C00013 + C00003 + C00020  (cytoplasm)
   Genes: nadE [BSU03130]

91. Adenosine 5'-monophosphate phosphohydrolase (R00183)
   C00001 + C00020 -> C00009 + C00080 + C00212  (cytoplasm)
   Genes: yfkN [BSU07840] or pynN [BSU07330]

92. S-Adenosyl-L-homocysteine hydrolase (R00192)
   C00001 + C00021 <-> C00212 + C00155  (cytoplasm)

93. Adenosine:orthophosphate ribosyltransferase (R01561)
   C00009 + C00080 + C00212 <-> C00147 + C00620  (cytoplasm)
   Genes: pupG [BSU23490] or deoD [BSU19630]

94. AMP:pyrophosphate phosphoribosyltransferase (R00190)
   C00147 + C00119 -> C00013 + C00020  (cytoplasm)
   Genes: apt [BSU27610]

95. N6-(1,2-Dicarboxyethyl)AMP AMP-lyase (R01083)
   C03794 <-> C00020 + C00122  (cytoplasm)
   Genes: purB [BSU06440]

96. rxn07585 (R07771)
   C16238 + C16240 <-> C00080 + C00020 + C16237  (cytoplasm)
   Genes: lipM [BSU24530]

97. AMP transport in/out via proton symport (rxn05497)
   C00020 [extracellular] + C00080 [extracellular] <-> C00080 [cytoplasm] + C00020 [cytoplasm]

98. S-Adenosyl-L-methionine carboxy-lyase (R00178)
   C00080 + C00019 -> C00011 + C01137  (cytoplasm)
   Genes: speD [BSU29010]

99. S-Adenosylmethioninamine:putrescine 3-aminopropyltransferase (R01920)
   C01137 + C00134 <-> C00080 + C00170 + C00315  (cytoplasm)
   Genes: speE [BSU37500]

100. Methylthioadenosine methylthioribohydrolase (R01401)
   C00001 + C00170 <-> C00147 + C03089  (cytoplasm)
   Genes: mtnN [BSU27270]

101. ATP:S5-methyl-5-thio-D-ribose 1-phosphotransferase (R04143)
   C00002 + C03089 -> C00008 + C04188  (cytoplasm)
   Genes: mtnK [BSU13560]

102. 5-Methylthio-5-deoxy-D-ribose-1-phosphate ketol-isomerase (R04420)
   C04188 <-> C04582  (cytoplasm)
   Genes: mtnA [BSU13550]

103. S-Methyl-5-thio-D-ribulose-1-phosphate hydro-lyase (R07392)
   C04582 -> C00001 + C15650  (cytoplasm)
   Genes: mtnB [BSU13610]

104. Porphobilinogen ammonia-lyase (polymerizing) (R00084)
   C00001 + 4 C00931 -> 4 C00014 + C01024  (cytoplasm)
   Genes: hemC [BSU28150]

105. Hydroxymethylbilane hydro-lyase(cyclizing) (R03165)
   C01024 <-> C00001 + C01051  (cytoplasm)
   Genes: hemD [BSU28140] or nasF [BSU03280] or yjjA [BSU12230]

106. ATP:L-methione S-adenosyltransferase (R00177)
   C00001 + C00002 + C00073 -> C00013 + C00009 + C00019  (cytoplasm)
   Genes: metK [BSU30550]

107. Pyruvate:oxygen 2-oxidoreductase (phosphorylating) (R00207)
   C00009 + 2 C00080 + C00007 + C00022 -> C00011 + C00027 + C00227  (cytoplasm)
   Genes: poxB [BSU04340]

108. hydrogen-peroxide:hydrogen-peroxide oxidoreductase (R00009)
   2 C00027 -> 2 C00001 + C00007  (cytoplasm)
   Genes: katX [BSU38630] or katE [BSU39050] or katA [BSU08820]

109. Adenosine 3',5'-bisphosphate 3'(2')-phosphohydrolase (R00188)
   C00001 + C00054 -> C00009 + C00080 + C00020  (cytoplasm)

110. L-Glutamate:NAD+ oxidoreductase (deaminating) (R00243)
   C00001 + C00025 + C00003 <-> C00080 + C00014 + C00026 + C00004  (cytoplasm)
   Genes: gudB [BSU22960] or rocG [BSU37790]

111. L-Alanine:2-oxoglutarate aminotransferase (R00258)
   C00026 + C00041 <-> C00022 + C00025  (cytoplasm)

112. L-Glutamate 5-semialdehyde:NAD+ oxidoreductase (R00245)
   C00001 + C00003 + C01165 <-> 2 C00080 + C00025 + C00004  (cytoplasm)
   Genes: rocA [BSU37780] or putC [BSU03210]

113. 2,5-dioxopentanoate:NADP+ 5-oxidoreductase (R00264)
   C00001 + C00006 + C00433 <-> 2 C00080 + C00026 + C00005  (cytoplasm)
   Genes: gucD [BSU02470]

114. 2-Oxoglutarate carboxy-lyase (R00272)
   C00080 + C00026 -> C00011 + C00232  (cytoplasm)
   Genes: menD [BSU30820]

115. Succinate-semialdehyde:NADP+ oxidoreductase (R00714)
   C00001 + C00006 + C00232 <-> 2 C00080 + C00005 + C00042  (cytoplasm)
   Genes: gabD [BSU03910]

116. Oxalosuccinate:NADP+ oxidoreductase (decarboxylating) (R00268)
   C00080 + C05379 -> C00011 + C00026  (cytoplasm)
   Genes: icd [BSU29130]

117. L-Aspartate:2-oxoglutarate aminotransferase (R00355)
   C00026 + C00049 <-> C00025 + C00036  (cytoplasm)
   Genes: aspB [BSU22370] or bacF [BSU37690] or yhdR [BSU09570]

118. L-Glutamate:ammonia ligase (ADP-forming) (R00253)
   C00014 + C00025 + C00002 -> C00009 + C00080 + C00064 + C00008  (cytoplasm)
   Genes: glnA [BSU17460]

119. UDPglucose:NAD+ oxidoreductase (R00286)
   C00001 + 2 C00003 + C00029 <-> 3 C00080 + 2 C00004 + C00167  (cytoplasm)
   Genes: tuaD [BSU35580] or ytcA [BSU30860] or uglF [BSU36230]

120. Protoporphyrin ferro-lyase (R00310)
   C14818 + C02191 <-> 2 C00080 + C00032  (cytoplasm)
   Genes: hemH [BSU10130]

121. ATP:acetate phosphotransferase (R00315)
   C00080 + C00002 + C00033 -> C00008 + C00227  (cytoplasm)
   Genes: ackA [BSU29470]

122. ATP:oxaloacetate carboxy-lyase (transphosphorylating) (R00341)
   C00080 + C00002 + C00036 -> C00011 + C00008 + C00074  (cytoplasm)
   Genes: pckA [BSU30560]

123. 2-Phospho-D-glycerate hydro-lyase (R00658)
   C00631 <-> C00001 + C00074  (cytoplasm)
   Genes: eno [BSU33900]

124. S-Adenosyl-L-homocysteine homocysteinylribohydrolase (R00194)
   C00001 + C00021 <-> C00147 + C03539  (cytoplasm)
   Genes: mtnN [BSU27270]

125. Adenine aminohydrolase (R01244)
   C00001 + C00080 + C00147 -> C00014 + C00262  (cytoplasm)
   Genes: adeC [BSU14520] or yerA [BSU06560]

126. IMP:pyrophosphate phosphoribosyltransferase (R01132)
   C00119 + C00262 -> C00013 + C00130  (cytoplasm)
   Genes: hprT [BSU00680]

127. Inosine 5'-monophosphate phosphohydrolase (R01126)
   C00001 + C00130 -> C00009 + C00080 + C00294  (cytoplasm)
   Genes: yfkN [BSU07840] or pynN [BSU07330]

128. (S)-malate:NAD+ oxidoreductase (R00342)
   C00003 + C00149 <-> C00080 + C00004 + C00036  (cytoplasm)
   Genes: yjmC [BSU12320] or mdh [BSU29120]

129. L-Alanine:NAD+ oxidoreductase (deaminating) (R00396)
   C00001 + C00003 + C00041 <-> C00080 + C00014 + C00022 + C00004  (cytoplasm)
   Genes: ald [BSU31930]

130. meso-2,6-Diaminoheptanedioate carboxy-lyase (R00451)
   C00080 + C00680 -> C00011 + C00047  (cytoplasm)
   Genes: lysA [BSU23380]

131. L-Lysine 2,3-aminomutase (R00461)
   C00047 <-> C01142  (cytoplasm)
   Genes: kamA [BSU19690]

132. L-Lysine carboxy-lyase (R00462)
   C00080 + C00047 -> C00011 + C01672  (cytoplasm)
   Genes: yaaO [BSU00270] or yvdD [BSU34640]

133. L-Lysine:tRNALys ligase (AMP-forming) (R03658)
   C00002 + C00047 + C01646 -> C00013 + C00020 + C01931  (cytoplasm)
   Genes: lysS [BSU00820]

134. Protein synthesis (B. subtilis) (rxn05296)
   0.2097 C02839 + 0.5051 C00886 + 0.3653 C02163 + 0.2801 C03402 + 0.1073 C03125 + 0.7723 C02412 + 0.1546 C02988 + 0.5107 C03127 + 0.6555 C02047 + 0.6114 C01931 + 0.2145 C02430 + 0.3329 C03511 + 0.3041 C02702 + 0.4091 C02553 + 0.3526 C02992 + 0.1028 C03512 + 0.5807 C02554 + 0.4928 C02282 + 0.4928 C02987 + 0.2801 C02984 <-> 0.2097 C00787 + 0.5051 C01635 + 0.3653 C01636 + 0.2801 C01637 + 0.1073 C01639 + 0.4928 C01640 + 0.7723 C01642 + 0.1546 C01643 + 0.5107 C01644 + 0.6555 C01645 + 0.6114 C01646 + 0.2145 C01647 + 0.3329 C01648 + 0.3041 C01649 + 0.4091 C01650 + 0.3526 C01651 + 0.1028 C01652 + 0.5807 C01653 + 0.4928 C01641 + 0.2801 C01638 + C00017  (cytoplasm)
   Genes: tilS [BSU00670] and rpmGB [BSU00990] and rplA [BSU01030] and rplJ [BSU01040] and rplL [BSU01050] and rpsL [BSU01100] and rpsG [BSU01110] and rpsJ [BSU01150] and rplC [BSU01160] and rplD [BSU01170] and rplW [BSU01180] and rplB [BSU01190] and rpsS [BSU01200] and rplV [BSU01210] and rpsC [BSU01220] and rplP [BSU01230] and rpmC [BSU01240] and rpsQ [BSU01250] and rplNA [BSU01260] and rplX [BSU01270] and rplE [BSU01280] and rpsNA [BSU01290] and rpsH [BSU01300] and rplF [BSU01310] and rplR [BSU01320] and rpsE [BSU01330] and rpmD [BSU01340] and rplO [BSU01350] and rpmJ [BSU01400] and rpsM [BSU01410] and rpsK [BSU01420] and rplQ [BSU01440] and rplM [BSU01490] and rpsI [BSU01500] and rpmF [BSU15080] and rpmB [BSU15820] and rpsP [BSU15990] and rplS [BSU16040] and rpsB [BSU16490] and rpsO [BSU16680] and rpmGA [BSU24900] and rpsU [BSU25410] and rpsT [BSU25550] and rpmA [BSU27940] and rplU [BSU27960] and rplT [BSU28850] and rpmI [BSU28860] and rpsD [BSU29660] and rpmEA [BSU37070] and rplI [BSU40500] and rpsR [BSU40890] and rpsF [BSU40910] and rpmH [BSU41060] and fmt [BSU15730]

135. L-Alanine:tRNA(Ala) ligase (AMP-forming) (R03038)
   C00002 + C00041 + C01635 -> C00013 + C00020 + C00886  (cytoplasm)
   Genes: alaS [BSU27410]

136. Nicotinate D-ribonucleotide:pyrophosphate phosphoribosyltransferase (R01724)
   C00013 + C01185 <-> C00080 + C00119 + C00253  (cytoplasm)
   Genes: pncB [BSU31750]

137. UMP:pyrophosphate phosphoribosyltransferase (R00966)
   C00119 + C00106 -> C00013 + C00105  (cytoplasm)
   Genes: pyrR [BSU15470] or upp [BSU36890]

138. dTTP:alpha-D-glucose-1-phosphate thymidylyltransferase (R02328)
   C00103 + C00459 <-> C00013 + C00842  (cytoplasm)
   Genes: spsI [BSU37840]

139. 2-Methyl-4-amino-5-hydroxymethylpyrimidine-diphosphate:4-methyl-5- (R03223)
   C00080 + C04327 + C04752 <-> C00013 + C01081  (cytoplasm)
   Genes: thiE [BSU38290] or tenI [BSU11660] or thiC [BSU08790]

140. CTP: 2-C-Methyl-D-erythritol 4-phosphate cytidylyltransferase (R05633)
   C00063 + C11434 <-> C00013 + C11435  (cytoplasm)
   Genes: ispD [BSU00900]

141. ATP: 4-(Cytidine 5'-diphospho)-2-C-methyl-D-erythritol (R05634)
   C00002 + C11435 -> C00008 + C11436  (cytoplasm)
   Genes: ispE [BSU00460]

142. 2-Phospho-4-(cytidine 5'-diphospho)-2-C-methyl-D-erythritol (R05637)
   C11436 -> C00055 + C11453  (cytoplasm)
   Genes: ispF [BSU00910]

143. (E)-4-hydroxy-3-methylbut-2-en-1-yl-diphosphate:protein-disulfide (rxn06991), EC 1.17.4.3
   C02315 + C11453 -> C00001 + C02582 + C11811  (cytoplasm)
   Genes: ispG [BSU25070]

144. isopentenyl-diphosphate:NAD(P)+ oxidoreductase (R05884)
   C00080 + C00005 + C11811 -> C00001 + C00006 + C00129  (cytoplasm)
   Genes: ispH [BSU25160]

145. ATP:pyruvate,water phosphotransferase (R00199)
   C00001 + C00022 + C00002 -> C00009 + C00080 + C00020 + C00074  (cytoplasm)
   Genes: yppS [BSU18830]

146. Glycolate:NADP+ oxidoreductase (R00465)
   C00006 + C00160 <-> C00080 + C00005 + C00048  (cytoplasm)
   Genes: yvcT [BSU34680]

147. L-Alanine:glyoxylate aminotransferase (R00369)
   C00041 + C00048 <-> C00022 + C00037  (cytoplasm)
   Genes: pucG [BSU32520]

148. Aminoacetic acid:oxygen oxidoreductase (deaminating) (R00366)
   C00001 + C00007 + C00037 -> C00014 + C00027 + C00048  (cytoplasm)
   Genes: thiO [BSU11670]

149. 4-Hydroxy-2-oxoglutarate glyoxylate-lyase (R00470)
   C05946 <-> C00022 + C00048  (cytoplasm)
   Genes: kdgA [BSU22100]

150. Glycolate:NAD+ oxidoreductase (R00717)
   C00003 + C00160 <-> C00080 + C00004 + C00048  (cytoplasm)
   Genes: yvcT [BSU34680]

151. glyoxylate transport in via proton symport (rxn05577)
   C00048 [extracellular] + C00080 [extracellular] <-> C00080 [cytoplasm] + C00048 [cytoplasm]

152. aldehyde dehydrogenase (glyoxylate, NAD) (rxn05734)
   C00001 + C00003 + C00048 <-> 2 C00080 + C00004 + C00209  (cytoplasm)
   Genes: dhaS [BSU19310] or aldY [BSU38830] or aldX [BSU39860] or vdhT [BSU07350] or ywdH [BSU37960]

153. Ureidoglycolate amidohydrolase (decarboxylating) (R00469)
   C00001 + 2 C00080 + C00603 -> C00011 + 2 C00014 + C00048  (cytoplasm)

154. UTP:ammonia ligase(ADP-forming) (R00571)
   C00014 + C00002 + C00075 -> C00009 + 2 C00080 + C00008 + C00063  (cytoplasm)
   Genes: pyrG [BSU37150]

155. CTP:N-acylneuraminate cytidylyltransferase (R01117)
   C00063 + C00270 -> C00013 + C00128  (cytoplasm)
   Genes: spsG [BSU37850]

156. DNA synthesis (rxn05294)
   0.884 C00131 + 0.6692 C00286 + 0.8807 C00459 + 0.6684 C00458 <-> 3.1023 C00013 + C00039  (cytoplasm)
   Genes: (dpoL [BSU20340] and dnaA [BSU00010] and dnaB [BSU28990] and dnaC [BSU40440] and dnaD [BSU22350] and dnaEC [BSU29230] and dnaG [BSU25210] and dnaI [BSU28980] and dnaN [BSU00020] and dnaX [BSU00190] and holA [BSU25560] and holB [BSU00310] and ligA [BSU06620] and pcrA [BSU06610] and polC [BSU16580] and priA [BSU15710] and ssbA [BSU40900] and gyrA [BSU00070] and gyrB [BSU00060] and hbs [BSU22790] and parC [BSU18100] and parE [BSU18090] and smc [BSU15940] and topA [BSU16120] and scpA [BSU23220] and spcB [BSU23210] and bsuMA [BSU06060] and yoqV [BSU20500]) or (dnaA [BSU00010] and dnaB [BSU28990] and dnaC [BSU40440] and dnaD [BSU22350] and dnaEC [BSU29230] and dnaG [BSU25210] and dnaI [BSU28980] and dnaN [BSU00020] and dnaX [BSU00190] and holA [BSU25560] and holB [BSU00310] and ligA [BSU06620] and pcrA [BSU06610] and polC [BSU16580] and priA [BSU15710] and ssbA [BSU40900] and gyrA [BSU00070] and gyrB [BSU00060] and hbs [BSU22790] and parC [BSU18100] and parE [BSU18090] and smc [BSU15940] and topA [BSU16120] and scpA [BSU23220] and spcB [BSU23210] and bsuMA [BSU06060] and ligD [BSU13400])

157. CDP-diacylglycerol synthetase (n-C14:0) (rxn08307), EC 2.7.7.41
   C00063 + cpd15522 <-> C00013 + cpd15423  (cytoplasm)
   Genes: cdsA [BSU16540]

158. Phosphatidylglycerol synthase (n-C14:0) (rxn09109), EC 2.7.8.5
   C00093 + cpd15423 <-> C00055 + cpd15543  (cytoplasm)
   Genes: pgsA [BSU16920]

159. ITP:cytidine 5'-phosphotransferase (R00962)
   C00475 + C00081 <-> C00055 + C00104  (cytoplasm)
   Genes: udk [BSU27330]

160. CMP transport in/out via proton symport (rxn05525)
   C00055 [extracellular] + C00080 [extracellular] <-> C00080 [cytoplasm] + C00055 [cytoplasm]

161. Phosphatidylglycerol synthase (n-C16:0) (rxn09111), EC 2.7.8.5
   C00093 + cpd15419 <-> C00055 + cpd15545  (cytoplasm)
   Genes: pgsA [BSU16920]

162. Phosphatidylglycerol synthase (n-C18:0) (rxn09113), EC 2.7.8.5
   C00093 + cpd15421 <-> C00055 + cpd15547  (cytoplasm)
   Genes: pgsA [BSU16920]

163. isoheptadecanoyl-CDPdiacylglycerol:sn-glycerol-3-phosphate 3-phosphatidyltransferase (rxn10259), EC 2.7.8.5
   C00093 + cpd15683 <-> C00055 + cpd15716  (cytoplasm)
   Genes: pgsA [BSU16920]

164. anteisoheptadecanoyl-CDPdiacylglycerol:sn-glycerol-3-phosphate 3-phosphatidyltransferase (rxn10260), EC 2.7.8.5
   C00093 + cpd15684 <-> C00055 + cpd15717  (cytoplasm)
   Genes: pgsA [BSU16920]

165. isotetradecanoyl-CDPdiacylglycerol:sn-glycerol-3-phosphate 3-phosphatidyltransferase (rxn10261), EC 2.7.8.5
   C00093 + cpd15685 <-> C00055 + cpd15718  (cytoplasm)
   Genes: pgsA [BSU16920]

166. isopentadecanoyl-CDPdiacylglycerol:sn-glycerol-3-phosphate 3-phosphatidyltransferase (rxn10262), EC 2.7.8.5
   C00093 + cpd15686 <-> C00055 + cpd15719  (cytoplasm)
   Genes: pgsA [BSU16920]

167. anteisopentadecanoyl-CDPdiacylglycerol:sn-glycerol-3-phosphate 3-phosphatidyltransferase (rxn10263), EC 2.7.8.5
   C00093 + cpd15687 <-> C00055 + cpd15720  (cytoplasm)
   Genes: pgsA [BSU16920]

168. isohexadecanoyl-CDPdiacylglycerol:sn-glycerol-3-phosphate 3-phosphatidyltransferase (rxn10264), EC 2.7.8.5
   C00093 + cpd15688 <-> C00055 + cpd15721  (cytoplasm)
   Genes: pgsA [BSU16920]

169. palmitoyl-lipoteichoic acid synthesis (n=24), linked, unsubstituted (rxn10289), EC 2.7.8.12
   24 C00513 + cpd15728 <-> 24 C00055 + cpd15746  (cytoplasm)
   Genes: tagF [BSU35720]

170. myristoyl-lipoteichoic acid synthesis (n=24), linked, unsubstituted (rxn10290), EC 2.7.8.12
   24 C00513 + cpd15729 <-> 24 C00055 + cpd15747  (cytoplasm)
   Genes: tagF [BSU35720]

171. stearoyl-lipoteichoic acid synthesis (n=24), linked, unsubstituted (rxn10291), EC 2.7.8.12
   24 C00513 + cpd15730 <-> 24 C00055 + cpd15748  (cytoplasm)
   Genes: tagF [BSU35720]

172. isoheptadecanoyl-lipoteichoic acid synthesis (n=24), linked, unsubstituted (rxn10292), EC 2.7.8.12
   24 C00513 + cpd15731 <-> 24 C00055 + cpd15749  (cytoplasm)
   Genes: tagF [BSU35720]

173. anteisoheptadecanoyl-lipoteichoic acid synthesis (n=24), linked, unsubstituted (rxn10293), EC 2.7.8.12
   24 C00513 + cpd15732 <-> 24 C00055 + cpd15750  (cytoplasm)
   Genes: tagF [BSU35720]

174. Lipoteichoic acid biosynthesis (rxn10200)
   0.001761 cpd15748 + 0.002339 cpd15775 + 0.009356 cpd15752 + 0.00435 cpd15761 + 0.01236 cpd15779 + 0.004866 cpd15746 + 0.006441 cpd15773 + 0.001122 cpd15747 + 0.0005201 cpd15756 + 0.002264 cpd15754 + 0.002997 cpd15781 + 0.008667 cpd15750 + 0.003687 cpd15749 + 0.01149 cpd15777 + 0.0008257 cpd15757 + 0.002032 cpd15764 + 0.0004655 cpd15765 + 0.004053 cpd15759 + 0.003631 cpd15768 + 0.01585 cpd15753 + 0.0005365 cpd15751 + 0.0002227 cpd15769 + 0.00737 cpd15762 + 0.001545 cpd15767 + 0.004889 cpd15776 + 0.002269 cpd15755 + 0.001724 cpd15758 + 0.0002488 cpd15760 + 0.001056 cpd15763 + 0.0007401 cpd15766 + 0.003895 cpd15770 + 0.006599 cpd15771 + 0.0009457 cpd15772 + 0.00148 cpd15774 + 0.0007078 cpd15778 + 0.02094 cpd15780 <-> cpd15670  (cytoplasm)

175. anteisoheptadecanoyl-lipoteichoic acid synthesis (n=24), linked, glucose substituted (rxn10302), EC 2.4.1.52
   24 C00029 + cpd15750 <-> 24 C00015 + cpd15759  (cytoplasm)
   Genes: tagE [BSU35730]

176. UDP-N-acetyl-D-glucosamine 2-epimerase (R00414)
   C00001 + C00043 <-> C00015 + C00645  (cytoplasm)
   Genes: mnaA [BSU35660]

177. D-Mannitol:NAD+ 2-oxidoreductase (R01207)
   C00140 <-> C00645  (cytoplasm)

178. N-Acetylneuraminate pyruvate-lyase (pyruvate-phosphorylating) (R01804)
   C00001 + C00074 + C00645 -> C00009 + C00080 + C00270  (cytoplasm)
   Genes: spsE [BSU37870]

179. ATP:L-aspartate 4-phosphotransferase (R00480)
   C00080 + C00002 + C00049 -> C00008 + C03082  (cytoplasm)
   Genes: dapG [BSU16760] or lysCA [BSU28470] or thrD [BSU03790]

180. L-Aspartate-4-semialdehyde:NADP+ oxidoreductase (phosphorylating) (R02291)
   C00005 + C03082 -> C00009 + C00006 + C00441  (cytoplasm)
   Genes: asd [BSU16750]

181. L-Homoserine:NAD+ oxidoreductase (R01773)
   C00003 + C00263 <-> C00080 + C00004 + C00441  (cytoplasm)
   Genes: hom [BSU32260]

182. L-Aspartate 1-carboxy-lyase (R00489)
   C00080 + C00049 -> C00011 + C00099  (cytoplasm)
   Genes: panD [BSU22410]

183. (R)-Pantoate:beta-alanine ligase (AMP-forming) (R02473)
   C00002 + C00099 + C00522 -> C00013 + C00020 + C00864  (cytoplasm)
   Genes: panC [BSU22420]

184. ATP:pantothenate 4'-phosphotransferase (R03018)
   C00002 + C00864 -> C00008 + C03492  (cytoplasm)
   Genes: coaA [BSU23760] or coaX [BSU00700]

185. phosphopantothenate-cysteine ligase (R04231)
   C00063 + C00097 + C03492 -> C00013 + C00055 + C04352  (cytoplasm)
   Genes: coaBC [BSU15700]

186. isotetradecanoyl-lipoteichoic acid synthesis (n=24), linked, unsubstituted (rxn10294), EC 2.7.8.12
   24 C00513 + cpd15733 <-> 24 C00055 + cpd15751  (cytoplasm)
   Genes: tagF [BSU35720]

187. isopentadecanoyl-lipoteichoic acid synthesis (n=24), linked, unsubstituted (rxn10295), EC 2.7.8.12
   24 C00513 + cpd15734 <-> 24 C00055 + cpd15752  (cytoplasm)
   Genes: tagF [BSU35720]

188. anteisopentadecanoyl-lipoteichoic acid synthesis (n=24), linked, unsubstituted (rxn10296), EC 2.7.8.12
   24 C00513 + cpd15735 <-> 24 C00055 + cpd15753  (cytoplasm)
   Genes: tagF [BSU35720]

189. anteisopentadecanoyl-lipoteichoic acid synthesis (n=24), linked, glucose substituted (rxn10305), EC 2.4.1.52
   24 C00029 + cpd15753 <-> 24 C00015 + cpd15762  (cytoplasm)
   Genes: tagE [BSU35730]

190. 2'-Deoxyuridine 5'-diphosphate:oxidized-thioredoxin (R02018)
   C00015 + C00342 -> C00001 + C00343 + C01346  (cytoplasm)
   Genes: (nrdE [BSU17380] and nrdF [BSU17390] and nrdI [BSU17370]) or (nrdE [BSU17380] and nrdF [BSU17390] and nrdFB [BSU20040] and nrdEB [BSU20060] and nrdI [BSU17370])

191. L-Glutamine amidohydrolase (R00256)
   C00001 + C00064 -> C00014 + C00025  (cytoplasm)
   Genes: glsB [BSU14830] or glsA [BSU02430]

192. Acetyl-CoA:L-glutamate N-acetyltransferase (R00259)
   C00025 + C00024 -> C00080 + C00010 + C00624  (cytoplasm)
   Genes: argJ [BSU11200]

193. Butanoyl-CoA:orthophosphate butanoyltransferase (R01174)
   C00009 + C00080 + C00136 <-> C00010 + C02527  (cytoplasm)
   Genes: ptb [BSU24090]

194. Acetyl-CoA:acetyl-CoA C-acetyltransferase (R01177)
   C00024 + C00136 <-> C00010 + C05269  (cytoplasm)
   Genes: fadA [BSU32830] or yhfS [BSU10350] or mmgA [BSU24170]

195. (S)-Hydroxyhexanoyl-CoA:NAD+ oxidoreductase (R04748)
   C00003 + C05268 <-> C00080 + C00004 + C05269  (cytoplasm)
   Genes: fadN [BSU32840]

196. Oxalate carboxy-lyase (R00522)
   C00080 + C00209 -> C00011 + C00058  (cytoplasm)
   Genes: oxdD [BSU18670] or oxdC [BSU33240]

197. Formate:NAD+ oxidoreductase (R00519)
   C00003 + C00058 -> C00011 + C00004  (cytoplasm)
   Genes: yrhE [BSU27220] or yjgC [BSU12160] or yoaE [BSU18570] or fdhD [BSU36710]

198. methanol:NAD+ oxidoreductase (R00605)
   C00003 + C00132 <-> C00080 + C00004 + C00067  (cytoplasm)

199. D-arabino-3-Hexulose 6-phosphate formaldehyde-lyase (R05338)
   C00067 + C00199 <-> C06019  (cytoplasm)
   Genes: hxlA [BSU03460]

200. rxn03644 (R05339)
   C06019 <-> C05345  (cytoplasm)
   Genes: hxlB [BSU03450]

201. D-Fructose 6-phosphate:D-glyceraldehyde-3-phosphate glycolaldehyde transferase (R01830)
   C05345 + C00118 <-> C00231 + C00279  (cytoplasm)
   Genes: tktA [BSU17890]

202. Sedoheptulose 1,7-bisphosphate D-glyceraldehyde-3-phosphate-lyase (R01829)
   C00447 <-> C00111 + C00279  (cytoplasm)
   Genes: fbaA [BSU37120]

203. Glycerone-phosphate phospho-lyase (R01016)
   C00111 -> C00009 + C00080 + C00546  (cytoplasm)
   Genes: mgsA [BSU22480]

204. ATP:sulfate adenylyltransferase (R00529)
   C00080 + C00002 + C00059 -> C00013 + C00224  (cytoplasm)
   Genes: yitA [BSU10920] or sat [BSU15590]

205. ATP:adenylylsulfate 3'-phosphotransferase (R00509)
   C00002 + C00224 -> C00008 + C00053  (cytoplasm)
   Genes: yisZ [BSU10910] or cysC [BSU15600]

206. adenosine 3',5'-bisphosphate,sulfite:oxidized-thioredoxin oxidoreductase (R02021)
   C00053 + C00342 -> C00054 + C11481 + C00343  (cytoplasm)
   Genes: cysH [BSU15570] or yitB [BSU10930]

207. CoA:apo-[acyl-carrier-protein] pantetheinephosphotransferase (R01625)
   C00010 + C03688 <-> C00054 + C00229  (cytoplasm)
   Genes: acpS [BSU04620] and acpA [BSU15920]

208. [Acyl-carrier-protein] 4'-pantetheine-phosphohydrolase (R01623)
   C00001 + C00229 -> C01134 + C03688  (cytoplasm)

209. ATP:pantetheine-4'-phosphate adenylyltransferase (R03035)
   C00002 + C01134 -> C00013 + C00882  (cytoplasm)
   Genes: coaD [BSU15020]